AGORA2 Erysipelotrichaceae nov ERR1204057: Methionine and cysteine metabolism
Organism: Erysipelotrichaceae nov ERR1204057
16 reactions and 18 genes.

reaction | equation | compartment | EC | gene rule | PMID
Adenosylhomocysteinase | S-Adenosyl-L-homocysteine + H2O <-> Adenosine + L-homocysteine | cytosol | 3.3.1.1 | ERR1204057.contigs.RAST.CDS.2690 | -
O-Acetyl-L-homoserine acetate-lyase | O-Acetyl-L-homoserine + Reduced thioredoxin + thiosulfate(2-) <-> Acetate + H+ + L-homocysteine + Sulfite + Oxidized thioredoxin | cytosol | 2.5.1.49 | ERR1204057.contigs.RAST.CDS.61 | -
cysteine synthase (Thiosulfate) | O-Acetyl-L-serine + Reduced thioredoxin + thiosulfate(2-) <-> Acetate + L-cysteine + H+ + Sulfite + Oxidized thioredoxin | cytosol | 2.5.1.47 | ERR1204057.contigs.RAST.CDS.706 or ERR1204057.contigs.RAST.CDS.1364 or ERR1204057.contigs.RAST.CDS.62 or ERR1204057.contigs.RAST.CDS.2422 | -
Cysteine Desulfhydrase | L-cysteine + H2O -> Hydrogen sulfide + Ammonium + Pyruvate | cytosol | 4.4.1.1 | ERR1204057.contigs.RAST.CDS.253 | -
O-acetylhomoserine (thiol)-lyase | O-Acetyl-L-homoserine + Hydrogen sulfide -> Acetate + H+ + L-homocysteine | cytosol | 2.5.1.49 | ERR1204057.contigs.RAST.CDS.61 | -
5-MethyltetrahydrofolateL-homocysteine S-methyltransferase | 5-Methyltetrahydrofolate + L-homocysteine <-> H+ + L-methionine + 5,6,7,8-Tetrahydrofolate | cytosol | 2.1.1.13 | (ERR1204057.contigs.RAST.CDS.2653 or ERR1204057.contigs.RAST.CDS.1417) or ERR1204057.contigs.RAST.CDS.2654 | -
Methionine Adenosyltransferase | ATP + H2O + L-methionine -> S-Adenosyl-L-methionine + phosphate + Diphosphate | cytosol | 2.5.1.6 | ERR1204057.contigs.RAST.CDS.864 | -
L-methionine-S-oxide reductase, reversible | L-Methionine Sulfoxide + Reduced thioredoxin <-> H2O + L-methionine + Oxidized thioredoxin | cytosol | 1.8.4.13, 1.8.4.14 | ERR1204057.contigs.RAST.CDS.229 | -
cysteine synthase | O-Acetyl-L-serine + Hydrogen sulfide -> Acetate + L-cysteine + H+ | cytosol | 2.5.1.47 | ERR1204057.contigs.RAST.CDS.706 or ERR1204057.contigs.RAST.CDS.62 or ERR1204057.contigs.RAST.CDS.1364 or ERR1204057.contigs.RAST.CDS.2422 | -
O-succinylhomoserine lyase (H2S), irreversible | Hydrogen sulfide + O-Succinyl-L-homoserine -> H+ + L-homocysteine + Succinate | cytosol | 4.2.99.9 | ERR1204057.contigs.RAST.CDS.61 | -
S-adenosylhomocysteine nucleosidase reversible | S-Adenosyl-L-homocysteine + H2O <-> Adenine + S-Ribosyl-L-homocysteine | cytosol | 3.2.2.9 | (ERR1204057.contigs.RAST.CDS.924 or ERR1204057.contigs.RAST.CDS.1886) and (ERR1204057.contigs.RAST.CDS.1886 or ERR1204057.contigs.RAST.CDS.924) | -
S-ribosylhomocysteine cleavage enzyme | S-Ribosyl-L-homocysteine -> 4,5-dihydroxy-2,3-pentanedione + L-homocysteine | cytosol | 4.4.1.21 | ERR1204057.contigs.RAST.CDS.337 | -
cystathionine b-lyase | L-cystathionine + H2O -> L-homocysteine + Ammonium + Pyruvate | cytosol | 4.4.1.8 | ERR1204057.contigs.RAST.CDS.253 | -
homoserine O-succinyltransferase | L-homoserine + Succinyl-CoA -> CoA + O-Succinyl-L-homoserine | cytosol | 2.3.1.46 | ERR1204057.contigs.RAST.CDS.2489 | -
Serine acetyltransferase (EC 2.3.1.30) | Acetyl-CoA + L-serine -> O-Acetyl-L-serine + CoA | cytosol | 2.3.1.30 | ERR1204057.contigs.RAST.CDS.2421 | -
L-Serine Ammonia-Lyase Ec:4.3.1.17 | L-serine -> Ammonium + Pyruvate | cytosol | 4.3.1.17 | ERR1204057.contigs.RAST.CDS.800 and ERR1204057.contigs.RAST.CDS.800 | -

Genes: ERR1204057.contigs.RAST.CDS.2690, ERR1204057.contigs.RAST.CDS.924, ERR1204057.contigs.RAST.CDS.1886, ERR1204057.contigs.RAST.CDS.61, ERR1204057.contigs.RAST.CDS.253, ERR1204057.contigs.RAST.CDS.706, ERR1204057.contigs.RAST.CDS.62, ERR1204057.contigs.RAST.CDS.1364, ERR1204057.contigs.RAST.CDS.2422, ERR1204057.contigs.RAST.CDS.2489, ERR1204057.contigs.RAST.CDS.864, ERR1204057.contigs.RAST.CDS.229, ERR1204057.contigs.RAST.CDS.2653, ERR1204057.contigs.RAST.CDS.1417, ERR1204057.contigs.RAST.CDS.2654, ERR1204057.contigs.RAST.CDS.337, ERR1204057.contigs.RAST.CDS.2421, ERR1204057.contigs.RAST.CDS.800